Vitamin B12 metabolism in Lachnospira nov ERR1204071
Subsystem of AGORA2 Lachnospira nov ERR1204071, a genome-scale metabolic model of Lachnospira nov ERR1204071, version 2.01. It holds 10 reactions and 1 gene.
Reactions are grouped by the subsystem they have in other AGORA2 strains.

1. Cobinamide adenyltransferase, EC 2.5.1.17
   ATP + Cobinamide + H+ <-> Adenosyl cobinamide + triphosphate(5-)  (cytoplasm)

2. Adenosyl cobinamide kinase (GTP), EC 2.7.1.156
   Adenosyl cobinamide + GTP -> Adenosyl cobinamide phosphate + GDP + H+  (cytoplasm)

3. Adenosyl cobinamide phosphate guanyltransferase, EC 2.7.1.156
   Adenosyl cobinamide phosphate + GTP + H+ -> Adenosine-GDP-cobinamide + Diphosphate  (cytoplasm)

4. Adenosylcobalamin 5-phosphate synthase, EC 3.1.3.73
   Adenosine-GDP-cobinamide + N1-(alpha-D-ribosyl)-5,6-dimethylbenzimidazole -> Adenosylcobalamin + GMP + H+  (cytoplasm)

5. Oxygen Independent coproporphyrinogen-III oxidase, EC 1.3.99.22
   2 S-Adenosyl-L-methionine + Coproporphyrinogen III -> 2 CO2 + 2 5-Deoxyadenosine + 2 L-methionine + Protoporphyrinogen IX  (cytoplasm)

6. alpha-ribazole 5-phosphate phosphatase, EC 3.1.3.-
   N1-(5-Phospho-alpha-D-ribosyl)-5,6-dimethylbenzimidazole + H2O -> phosphate + N1-(alpha-D-ribosyl)-5,6-dimethylbenzimidazole  (cytoplasm)

7. S adenosyl L methionine uroporphyrinogen III C methyltransferase
   S-Adenosyl-L-methionine + Uroporphyrinogen III <-> S-Adenosyl-L-homocysteine + H+ + Precorrin 1  (cytoplasm)
   Genes: ERR1204071.contigs.RAST.CDS.187

8. S adenosyl L methionine precorrin 1 C methyltransferase
   S-Adenosyl-L-methionine + Precorrin 1 <-> S-Adenosyl-L-homocysteine + dihydrosirohydrochlorin  (cytoplasm)
   Genes: ERR1204071.contigs.RAST.CDS.187

9. sirohydrochlorin dehydrogenase (NAD), EC 1.3.1.76, 2.1.1.107
   dihydrosirohydrochlorin + NAD+ -> H+ + NADH + sirohydrochlorin  (cytoplasm)

10. sirohydrochlorin ferrochelatase, EC 2.1.1.107, 1.3.1.76, 4.99.1.4
   Fe2+ + sirohydrochlorin -> 3 H+ + Siroheme  (cytoplasm)